SRR9206305.asm1 (Gibbons-Lab/2021_microbiome_course_data): Transport, Inner Membrane (part 1 of 2)
Organism: an organism or community that the file does not name
234 reactions and 80 genes.
The model file names no subsystems; reactions are grouped by the subsystem or pathway that their identifiers have in BiGG, VMH, KEGG or MetaCyc, so a group may be only a fragment of its pathway.

1. 1,2 diacylglycerol transport via flipping (periplasm to cytoplasm, n-C12:0)
   1,2-Diacyl-sn-glycerol (didodecanoyl, n-C12:0) [periplasm] → 1,2-Diacyl-sn-glycerol (didodecanoyl, n-C12:0) [cytosol]

2. 1,2 diacylglycerol transport via flipping (periplasm to cytoplasm, n-C14:0)
   1,2-Diacyl-sn-glycerol (ditetradecanoyl, n-C14:0) [periplasm] → 1,2-Diacyl-sn-glycerol (ditetradecanoyl, n-C14:0) [cytosol]

3. 1,2 diacylglycerol transport via flipping (periplasm to cytoplasm, n-C14:1)
   1,2-Diacyl-sn-glycerol (ditetradec-7-enoyl, n-C14:1) [periplasm] → 1,2-Diacyl-sn-glycerol (ditetradec-7-enoyl, n-C14:1) [cytosol]

4. 1,2 diacylglycerol transport via flipping (periplasm to cytoplasm, n-C16:0)
   1,2-Diacyl-sn-glycerol (dihexadecanoyl, n-C16:0) [periplasm] → 1,2-Diacyl-sn-glycerol (dihexadecanoyl, n-C16:0) [cytosol]

5. 1,2 diacylglycerol transport via flipping (periplasm to cytoplasm, n-C16:1)
   1,2-Diacyl-sn-glycerol (dihexadec-9-enoyl, n-C16:1) [periplasm] → 1,2-Diacyl-sn-glycerol (dihexadec-9-enoyl, n-C16:1) [cytosol]

6. 1,2 diacylglycerol transport via flipping (periplasm to cytoplasm, n-C18:0)
   1,2-Diacyl-sn-glycerol (dioctadecanoyl, n-C18:0) [periplasm] → 1,2-Diacyl-sn-glycerol (dioctadecanoyl, n-C18:0) [cytosol]

7. 1,2 diacylglycerol transport via flipping (periplasm to cytoplasm, n-C18:1)
   1,2-Diacyl-sn-glycerol (dioctadec-11-enoyl, n-C18:1) [periplasm] → 1,2-Diacyl-sn-glycerol (dioctadec-11-enoyl, n-C18:1) [cytosol]

8. (R)-Propane-1,2-diol facilitated transport (periplasm)
   (R)-Propane-1,2-diol [periplasm] ⇌ (R)-Propane-1,2-diol [cytosol]
   Genes: k141_95_22

9. (S)-Propane-1,2-diol facilitated transport (periplasm)
   (S)-Propane-1,2-diol [periplasm] ⇌ (S)-Propane-1,2-diol [cytosol]
   Genes: k141_95_22

10. 2 5 diketo D gluconate transport via proton symport  reversible  periplasm
   2,5-diketo-D-gluconate [periplasm] + H+ [periplasm] → 2,5-diketo-D-gluconate [cytosol] + H+ [cytosol]

11. 2-Acyl-sn-glycero-3-phosphoethanolamine (n-C12:0) transporter via facilitated diffusion (periplasm)
   2-Acyl-sn-glycero-3-phosphoethanolamine (n-C12:0) [periplasm] → 2-Acyl-sn-glycero-3-phosphoethanolamine (n-C12:0) [cytosol]

12. 2-Acyl-sn-glycero-3-phosphoethanolamine (n-C14:0) transporter via facilitated diffusion (periplasm)
   2-Acyl-sn-glycero-3-phosphoethanolamine (n-C14:0) [periplasm] → 2-Acyl-sn-glycero-3-phosphoethanolamine (n-C14:0) [cytosol]

13. 2-Acyl-sn-glycero-3-phosphoethanolamine (n-C14:1) transporter via facilitated diffusion (periplasm)
   2-Acyl-sn-glycero-3-phosphoethanolamine (n-C14:1) [periplasm] → 2-Acyl-sn-glycero-3-phosphoethanolamine (n-C14:1) [cytosol]

14. 2-Acyl-sn-glycero-3-phosphoethanolamine (n-C16:0) transporter via facilitated diffusion (periplasm)
   2-Acyl-sn-glycero-3-phosphoethanolamine (n-C16:0) [periplasm] → 2-Acyl-sn-glycero-3-phosphoethanolamine (n-C16:0) [cytosol]

15. 2-Acyl-sn-glycero-3-phosphoethanolamine (n-C16:1) transporter via facilitated diffusion (periplasm)
   2-Acyl-sn-glycero-3-phosphoethanolamine (n-C16:1) [periplasm] → 2-Acyl-sn-glycero-3-phosphoethanolamine (n-C16:1) [cytosol]

16. 2-Acyl-sn-glycero-3-phosphoethanolamine (n-C18:0) transporter via facilitated diffusion (periplasm)
   2-Acyl-sn-glycero-3-phosphoethanolamine (n-C18:0) [periplasm] → 2-Acyl-sn-glycero-3-phosphoethanolamine (n-C18:0) [cytosol]

17. 2-Acyl-sn-glycero-3-phosphoethanolamine (n-C18:1) transporter via facilitated diffusion (periplasm)
   2-Acyl-sn-glycero-3-phosphoethanolamine (n-C18:1) [periplasm] → 2-Acyl-sn-glycero-3-phosphoethanolamine (n-C18:1) [cytosol]

18. 2-Acyl-sn-glycero-3-phosphoglycerol (n-C12:0) transporter via facilitated diffusion (periplasm)
   2-Acyl-sn-glycero-3-phosphoglycerol (n-C12:0) [periplasm] → 2-Acyl-sn-glycero-3-phosphoglycerol (n-C12:0) [cytosol]

19. 2-Acyl-sn-glycero-3-phosphoglycerol (n-C14:1) transporter via facilitated diffusion (periplasm)
   2-Acyl-sn-glycero-3-phosphoglycerol (n-C14:1) [periplasm] → 2-Acyl-sn-glycero-3-phosphoglycerol (n-C14:1) [cytosol]

20. 2-Acyl-sn-glycero-3-phosphoglycerol (n-C16:1) transporter via facilitated diffusion (periplasm)
   2-Acyl-sn-glycero-3-phosphoglycerol (n-C16:1) [periplasm] → 2-Acyl-sn-glycero-3-phosphoglycerol (n-C16:1) [cytosol]

21. 2-Acyl-sn-glycero-3-phosphoglycerol (n-C18:1) transporter via facilitated diffusion (periplasm)
   2-Acyl-sn-glycero-3-phosphoglycerol (n-C18:1) [periplasm] → 2-Acyl-sn-glycero-3-phosphoglycerol (n-C18:1) [cytosol]

22. 2 ketogluconate transporter
   2-Dehydro-D-gluconate [periplasm] + H+ [periplasm] → 2-Dehydro-D-gluconate [cytosol] + H+ [cytosol]

23. H+/Isovalerate symport (periplasm)
   3-Methylbutanoic acid [periplasm] + H+ [periplasm] → 3-Methylbutanoic acid [cytosol] + H+ [cytosol]

24. 4 Oxopentanoate transport via Na symport
   4 Oxopentanoate [periplasm] + Sodium [periplasm] → 4 Oxopentanoate [cytosol] + Sodium [cytosol]

25. N-Acetyl-D-glucosamine transport via PEP:Pyr PTS  (periplasm)
   N-Acetyl-D-glucosamine [periplasm] + Phosphoenolpyruvate [cytosol] → N-Acetyl-D-glucosamine 6-phosphate [cytosol] + Pyruvate [cytosol]
   Genes: k141_51_2

26. Acetate transport out via proton symport (periplasm)
   Acetate [periplasm] + H+ [periplasm] → Acetate [cytosol] + H+ [cytosol]

27. Adenine transport via proton symport (reversible) (periplasm)
   Adenine [periplasm] + H+ [periplasm] → Adenine [cytosol] + H+ [cytosol]
   Genes: k141_153_11

28. Adenosine transport in via proton symport (periplasm)
   Adenosine [periplasm] + H+ [periplasm] → Adenosine [cytosol] + H+ [cytosol]
   Genes: k141_192_21

29. D-alanyl-D-alanine (DalaDala) transport via ABC system (periplasm)
   D-Alanyl-D-alanine [periplasm] + ATP [cytosol] + H2O [cytosol] → ADP [cytosol] + D-Alanyl-D-alanine [cytosol] + H+ [cytosol] + Phosphate [cytosol]
   Genes: k141_24_19

30. L-alanine transport via ABC system (periplasm)
   L-Alanine [periplasm] + ATP [cytosol] + H2O [cytosol] → ADP [cytosol] + L-Alanine [cytosol] + H+ [cytosol] + Phosphate [cytosol]
   Genes: k141_17_6 or k141_254_7 or (k141_17_6 and k141_249_10)

31. L-alanine transport in via proton symport (periplasm)
   L-Alanine [periplasm] + H+ [periplasm] → L-Alanine [cytosol] + H+ [cytosol]
   Genes: k141_103_20

32. L-alanine transport in via sodium symport (periplasm)
   L-Alanine [periplasm] + Sodium [periplasm] → L-Alanine [cytosol] + Sodium [cytosol]
   Genes: k141_153_8

33. Ampicilin transport  periplasm
   Ampicillin [periplasm] → Ampicillin [cytosol]

34. L-arginine transport via ABC system (periplasm), EC 3.6.3.21
   L-Arginine [periplasm] + ATP [cytosol] + H2O [cytosol] → ADP [cytosol] + L-Arginine [cytosol] + H+ [cytosol] + Phosphate [cytosol]
   Genes: k141_18_23 or k141_263_6

35. Arsenite transporter via sodium antiport (periplasm)
   Arsenite [cytosol] + Sodium [periplasm] → Arsenite [periplasm] + Sodium [cytosol]
   Genes: k141_79_49

36. L-aspartate transport via ABC system (periplasm), EC 3.6.3.21
   L-Aspartate [periplasm] + ATP [cytosol] + H2O [cytosol] → ADP [cytosol] + L-Aspartate [cytosol] + H+ [cytosol] + Phosphate [cytosol]
   Genes: k141_17_8 or k141_251_28 or k141_263_6

37. L-aspartate uptake via facillitated diffusion
   L-Aspartate [periplasm] ⇌ L-Aspartate [cytosol]
   Genes: k141_221_20

38. Succinate:aspartate antiporter (periplasm)
   L-Aspartate [periplasm] + Succinate [cytosol] ⇌ L-Aspartate [cytosol] + Succinate [periplasm]
   Genes: k141_207_4

39. Succinate transport via diffusion in (periplasm)
   Succinate [periplasm] ⇌ Succinate [cytosol]
   Genes: k141_221_20

40. Succinate:fumarate antiporter (periplasm)
   Fumarate [periplasm] + Succinate [cytosol] ⇌ Fumarate [cytosol] + Succinate [periplasm]
   Genes: k141_207_4

41. Fumarate transport via diffusion in (periplasm)
   Fumarate [periplasm] ⇌ Fumarate [cytosol]
   Genes: k141_221_20

42. Succintate transport via proton symport (3 H) (periplasm)
   3 H+ [periplasm] + Succinate [periplasm] → 3 H+ [cytosol] + Succinate [cytosol]
   Genes: k141_207_4

43. Succinate:malate antiporter (periplasm)
   L-Malate [periplasm] + Succinate [cytosol] ⇌ L-Malate [cytosol] + Succinate [periplasm]
   Genes: k141_207_4

44. Succinate:D-tartrate antiporter (periplasm)
   Succinate [cytosol] + D-tartrate [periplasm] ⇌ Succinate [periplasm] + D-tartrate [cytosol]
   Genes: k141_207_4

45. D Tartrate facilitated transport periplasm
   D-tartrate [periplasm] ⇌ D-tartrate [cytosol]
   Genes: k141_249_63

46. L-asparate transport via proton symport (3 H) (periplasm)
   L-Aspartate [periplasm] + 3 H+ [periplasm] → L-Aspartate [cytosol] + 3 H+ [cytosol]
   Genes: k141_207_4

47. L-aspartate transport in via proton symport (periplasm)
   L-Aspartate [periplasm] + H+ [periplasm] → L-Aspartate [cytosol] + H+ [cytosol]
   Genes: k141_166_45

48. Bicarbonate transport via ABC system (periplasm)
   ATP [cytosol] + H2O [cytosol] + Bicarbonate [periplasm] → ADP [cytosol] + H+ [cytosol] + Bicarbonate [cytosol] + Phosphate [cytosol]
   Genes: k141_172_38 and k141_24_19

49. Butyrate transport via proton symport, reversible (periplasm)
   Butyrate (n-C4:0) [periplasm] + H+ [periplasm] → Butyrate (n-C4:0) [cytosol] + H+ [cytosol]

50. Benzoate transport in via proton symport  2H
   Benzoate [periplasm] + 2 H+ [periplasm] → Benzoate [cytosol] + 2 H+ [cytosol]

51. Calcium transport via ABC system (periplasm), EC 3.6.3.8
   ATP [cytosol] + Calcium [periplasm] + H2O [cytosol] → ADP [cytosol] + Calcium [cytosol] + H+ [cytosol] + Phosphate [cytosol]
   Genes: k141_263_46

52. L-Cysteinylglycine (Cys-Gly) transport via ABC system (periplasm)
   ATP [cytosol] + Cys Gly [periplasm] + H2O [cytosol] → ADP [cytosol] + Cys Gly [cytosol] + H+ [cytosol] + Phosphate [cytosol]
   Genes: k141_24_19

53. Choline transport via ABC system (periplasm)
   ATP [cytosol] + Choline [periplasm] + H2O [cytosol] → ADP [cytosol] + Choline [cytosol] + H+ [cytosol] + Phosphate [cytosol]
   Genes: k141_101_21 or k141_56_10 or (k141_56_10 and k141_56_11)

54. Chloramphenicol transport via diffusion  periplasm to cytosol
   Chloramphenicol [periplasm] → Chloramphenicol [cytosol]

55. CO2 transporter via diffusion (periplasm)
   CO2 [periplasm] ⇌ CO2 [cytosol]
   Genes: none (spontaneous)

56. L-carnitine transport via ABC system (periplasm)
   ATP [cytosol] + L-Carnitine [periplasm] + H2O [cytosol] → ADP [cytosol] + L-Carnitine [cytosol] + H+ [cytosol] + Phosphate [cytosol]
   Genes: k141_56_10 or (k141_56_10 and k141_56_11) or (k141_56_10 and k141_56_11 and k141_56_12)

57. Crotonobetaine transport via ABC system (periplasm)
   ATP [cytosol] + Crotonobetaine [periplasm] + H2O [cytosol] → ADP [cytosol] + Crotonobetaine [cytosol] + H+ [cytosol] + Phosphate [cytosol]
   Genes: (k141_56_10 and k141_56_11) or (k141_56_10 and k141_56_11 and k141_56_12)

58. Cronobetaine outward transport (H+ antiport)
   Crotonobetaine [periplasm] + H+ [periplasm] ⇌ Crotonobetaine [cytosol] + H+ [cytosol]

59. Copper transport via ABC system (periplasm), EC 3.6.3.4
   ATP [cytosol] + Copper [periplasm] + H2O [cytosol] → ADP [cytosol] + Copper [cytosol] + H+ [cytosol] + Phosphate [cytosol]
   Genes: k141_138_26 or k141_75_2

60. Cytidine transport in via proton symport (periplasm)
   Cytidine [periplasm] + H+ [periplasm] → Cytidine [cytosol] + H+ [cytosol]
   Genes: k141_192_21

61. Co transport via diffusion (periplasm to cytosol)
   Carbon monoxide [periplasm] ⇌ Carbon monoxide [cytosol]
   Genes: none (spontaneous)

62. Deoxyadenosine transport in via proton symport (periplasm)
   Deoxyadenosine [periplasm] + H+ [periplasm] → Deoxyadenosine [cytosol] + H+ [cytosol]
   Genes: k141_192_21

63. D-alanine transport via ABC peptide transporter
   D-Alanine [periplasm] + ATP [cytosol] + H2O [cytosol] → ADP [cytosol] + D-Alanine [cytosol] + H+ [cytosol] + Phosphate [cytosol]

64. Deoxycytidine transport in via proton symport (periplasm)
   Deoxycytidine [periplasm] + H+ [periplasm] → Deoxycytidine [cytosol] + H+ [cytosol]
   Genes: k141_192_21

65. Deoxyguanosine transport in via proton symport (periplasm)
   Deoxyguanosine [periplasm] + H+ [periplasm] → Deoxyguanosine [cytosol] + H+ [cytosol]
   Genes: k141_192_21

66. Deoxyinosine transport in via proton symport (periplasm)
   Deoxyinosine [periplasm] + H+ [periplasm] → Deoxyinosine [cytosol] + H+ [cytosol]
   Genes: k141_192_21

67. Deoxy D ribose transport via proton symport periplasm
   Deoxyribose [periplasm] + H+ [periplasm] → Deoxyribose [cytosol] + H+ [cytosol]
   Genes: k141_259_1

68. Deoxyuridine transport in via proton symport (periplasm)
   Deoxyuridine [periplasm] + H+ [periplasm] → Deoxyuridine [cytosol] + H+ [cytosol]
   Genes: k141_192_21

69. 1-deoxy-d-xyluose transport
   1-deoxy-D-xylulose [periplasm] + H+ [periplasm] → 1-deoxy-D-xylulose [cytosol] + H+ [cytosol]

70. D-lactate transport via proton symport (periplasm)
   H+ [periplasm] + D-Lactate [periplasm] → H+ [cytosol] + D-Lactate [cytosol]
   Genes: k141_173_77

71. Ethanol reversible transport via diffusion (periplasm)
   Ethanol [periplasm] ⇌ Ethanol [cytosol]
   Genes: none (spontaneous)

72. Fatty-acid--CoA ligase (pentanoate / valerate transport via vectoral Co-A coupling)
   ATP [cytosol] + CoA [cytosol] + H+ [periplasm] + Pentanoate [periplasm] → AMP [cytosol] + H+ [cytosol] + Diphosphate [cytosol] + Pentanoyl-CoA [cytosol]
   Genes: k141_211_2 or k141_248_80

73. Formaldehyde transport via diffusion (periplasm)
   Formaldehyde [periplasm] ⇌ Formaldehyde [cytosol]
   Genes: none (spontaneous)

74. Iron (III) transport via ABC system (GTP) (periplasm)
   Iron (Fe3+) [periplasm] + GTP [cytosol] + H2O [cytosol] → Iron (Fe3+) [cytosol] + GDP [cytosol] + H+ [cytosol] + Phosphate [cytosol]
   Genes: k141_150_2

75. Enterochelin transport2 via ABC system periplasm
   ATP [cytosol] + Enterochelin [cytosol] + H2O [cytosol] → ADP [cytosol] + Enterochelin [periplasm] + H+ [cytosol] + Phosphate [cytosol]
   Genes: k141_123_7

76. Fructose transport via PEP:Pyr PTS (f6p generating) (periplasm)
   D-Fructose [periplasm] + Phosphoenolpyruvate [cytosol] → D-Fructose 6-phosphate [cytosol] + Pyruvate [cytosol]
   Genes: k141_51_2

77. D-fructose transport via PEP:Pyr PTS (periplasm)
   D-Fructose [periplasm] + Phosphoenolpyruvate [cytosol] → D-Fructose 1-phosphate [cytosol] + Pyruvate [cytosol]
   Genes: k141_51_2

78. L-fucose transport via proton symport (periplasm)
   L-Fucose [periplasm] + H+ [periplasm] → L-Fucose [cytosol] + H+ [cytosol]
   Genes: k141_186_18

79. Fumarate transport via proton symport (3 H) (periplasm)
   Fumarate [periplasm] + 3 H+ [periplasm] → Fumarate [cytosol] + 3 H+ [cytosol]
   Genes: k141_207_4

80. Sn-glycerol-3-phosphoglycerol transport via ABC system (periplasm)
   ATP [cytosol] + Glycerophosphoglycerol [periplasm] + H2O [cytosol] → ADP [cytosol] + Glycerophosphoglycerol [cytosol] + H+ [cytosol] + Phosphate [cytosol]

81. D-galactarte transport via proton symport, reversible (periplasm)
   D-Galactarate [periplasm] + H+ [periplasm] → D-Galactarate [cytosol] + H+ [cytosol]
   Genes: k141_40_66

82. D-galacturonate transport via proton symport, reversible (periplasm)
   D-Galacturonate [periplasm] + H+ [periplasm] → D-Galacturonate [cytosol] + H+ [cytosol]
   Genes: k141_261_29

83. D-galactose transport in via proton symport (periplasm)
   D-Galactose [periplasm] + H+ [periplasm] → D-Galactose [cytosol] + H+ [cytosol]
   Genes: k141_103_30 or k141_186_28

84. D-glucuronate transport via proton symport, reversible (periplasm)
   D-Glucuronate [periplasm] + H+ [periplasm] → D-Glucuronate [cytosol] + H+ [cytosol]
   Genes: k141_261_29

85. D-glucose transport via PEP:Pyr PTS (periplasm)
   D-Glucose [periplasm] + Phosphoenolpyruvate [cytosol] → D-Glucose 6-phosphate [cytosol] + Pyruvate [cytosol]
   Genes: k141_51_2

86. D-glucose transport in via proton symport (periplasm)
   D-Glucose [periplasm] + H+ [periplasm] → D-Glucose [cytosol] + H+ [cytosol]
   Genes: k141_103_30 or k141_186_28 or k141_272_3

87. L-glutamine transport via ABC system (periplasm), EC 3.6.3.21
   ATP [cytosol] + L-Glutamine [periplasm] + H2O [cytosol] → ADP [cytosol] + L-Glutamine [cytosol] + H+ [cytosol] + Phosphate [cytosol]
   Genes: k141_130_83

88. 4-aminobutyrate/glutamate antiport (periplasm)
   4-Aminobutanoate [cytosol] + L-Glutamate [periplasm] ⇌ 4-Aminobutanoate [periplasm] + L-Glutamate [cytosol]
   Genes: k141_206_2

89. Glutarate reversible transport via symport  periplasm
   Glutarate [periplasm] + H+ [periplasm] → Glutarate [cytosol] + H+ [cytosol]

90. L-glutamate transport via ABC system (periplasm), EC 3.6.3.21
   ATP [cytosol] + L-Glutamate [periplasm] + H2O [cytosol] → ADP [cytosol] + L-Glutamate [cytosol] + H+ [cytosol] + Phosphate [cytosol]
   Genes: k141_17_8 or k141_251_28 or k141_263_6

91. L-glutamate transport via proton symport, reversible (periplasm)
   L-Glutamate [periplasm] + H+ [periplasm] → L-Glutamate [cytosol] + H+ [cytosol]
   Genes: k141_166_45

92. Glyceraldehyde facilitated diffusion (periplasm)
   D-Glyceraldehyde [periplasm] ⇌ D-Glyceraldehyde [cytosol]
   Genes: k141_95_22

93. Glycolate transport via proton symport, reversible (periplasm)
   Glycolate [periplasm] + H+ [periplasm] → Glycolate [cytosol] + H+ [cytosol]
   Genes: k141_173_77

94. Glycerol transport via channel (periplasm)
   Glycerol [cytosol] ⇌ Glycerol [periplasm]
   Genes: k141_95_22 (can also be spontaneous)

95. Guanosine transport in via proton symport (periplasm)
   Guanosine [periplasm] + H+ [periplasm] → Guanosine [cytosol] + H+ [cytosol]
   Genes: k141_192_21

96. Glutathione export via ABC system (cytoplasm to periplasm)
   ATP [cytosol] + Reduced glutathione [cytosol] + H2O [cytosol] → ADP [cytosol] + Reduced glutathione [periplasm] + H+ [cytosol] + Phosphate [cytosol]
   Genes: k141_123_7 or k141_255_116 or (k141_123_7 and k141_84_3) or (k141_146_1 and k141_84_3) or (k141_255_116 and k141_84_3)

97. Guanine transport in via proton symport (periplasm)
   Guanine [periplasm] + H+ [periplasm] → Guanine [cytosol] + H+ [cytosol]
   Genes: k141_153_11

98. Guanine transport via diffusion (periplasm)
   Guanine [periplasm] ⇌ Guanine [cytosol]
   Genes: k141_153_11

99. H2O transport via diffusion (periplasm)
   H2O [periplasm] ⇌ H2O [cytosol]
   Genes: k141_95_22 (can also be spontaneous)

100. Hydrogen transport diffusion (periplasm)
   Hydrogen [periplasm] ⇌ Hydrogen [cytosol]
   Genes: (k141_217_15 and k141_217_17) (can also be spontaneous)

101. Mercury  Hg2  transport via diffusion  periplasm to cytoplasm
   Mercury charged 2 [periplasm] → Mercury charged 2 [cytosol]

102. L-histidine transport via ABC system (periplasm), EC 3.6.3.21
   ATP [cytosol] + H2O [cytosol] + L-Histidine [periplasm] → ADP [cytosol] + H+ [cytosol] + L-Histidine [cytosol] + Phosphate [cytosol]
   Genes: k141_254_7 or k141_263_6

103. L-isoleucine transport via ABC system (periplasm)
   ATP [cytosol] + H2O [cytosol] + L-Isoleucine [periplasm] → ADP [cytosol] + H+ [cytosol] + L-Isoleucine [cytosol] + Phosphate [cytosol]
   Genes: k141_17_6 or k141_263_6 or (k141_17_6 and k141_249_10) or (k141_17_6 and k141_254_7)

104. Indole transport via proton symport, irreversible (periplasm)
   H+ [periplasm] + Indole [periplasm] → H+ [cytosol] + Indole [cytosol]
   Genes: k141_145_32 or (k141_145_32 and k141_18_14)

105. Inosine transport in via proton symport (periplasm)
   H+ [periplasm] + Inosine [periplasm] → H+ [cytosol] + Inosine [cytosol]
   Genes: k141_192_21

106. L-alanyl-D-glutamate transport in via proton symport (periplasm)
   L-alanine-D-glutamate [periplasm] + H+ [periplasm] → L-alanine-D-glutamate [cytosol] + H+ [cytosol]
   Genes: k141_103_20

107. L-alanyl-L-glutamate transport in via proton symport (periplasm)
   L-alanine-L-glutamate [periplasm] + H+ [periplasm] → L-alanine-L-glutamate [cytosol] + H+ [cytosol]
   Genes: k141_103_20

108. Lactose transport via proton aniport (periplasm)
   H+ [periplasm] + Lactose [cytosol] → H+ [cytosol] + Lactose [periplasm]
   Genes: k141_191_7

109. L-cysteate transport via ABC system (periplasm)
   L-Cysteate [periplasm] + ATP [cytosol] + H2O [cytosol] → L-Cysteate [cytosol] + ADP [cytosol] + H+ [cytosol] + Phosphate [cytosol]
   Genes: k141_172_38

110. L-leucine transport via ABC system (periplasm)
   ATP [cytosol] + H2O [cytosol] + L-Leucine [periplasm] → ADP [cytosol] + H+ [cytosol] + L-Leucine [cytosol] + Phosphate [cytosol]
   Genes: k141_17_6 or k141_254_7 or k141_263_6 or (k141_17_6 and k141_249_10) or (k141_17_6 and k141_254_7)

111. L-Lyxose transport via proton symport (periplasm)
   H+ [periplasm] + L-Lyxose [periplasm] → H+ [cytosol] + L-Lyxose [cytosol]
   Genes: k141_248_70

112. L-lactate reversible transport via proton symport (periplasm)
   H+ [periplasm] + L-Lactate [periplasm] → H+ [cytosol] + L-Lactate [cytosol]
   Genes: k141_173_77

113. Maltohexaose transport via ABC system (periplasm)
   ATP [cytosol] + H2O [cytosol] + Maltohexaose [periplasm] → ADP [cytosol] + H+ [cytosol] + Maltohexaose [cytosol] + Phosphate [cytosol]
   Genes: k141_248_30 or k141_48_13

114. Maltose transport via ABC system (periplasm), EC 3.6.3.19
   ATP [cytosol] + H2O [cytosol] + Maltose [periplasm] → ADP [cytosol] + H+ [cytosol] + Maltose [cytosol] + Phosphate [cytosol]
   Genes: k141_248_30 or k141_48_13

115. Maltose transport via PEP:Pyr PTS (periplasm)
   Maltose [periplasm] + Phosphoenolpyruvate [cytosol] → Maltose 6'-phosphate [cytosol] + Pyruvate [cytosol]
   Genes: k141_51_2

116. Malate transport via proton symport (3 H) (periplasm)
   3 H+ [periplasm] + L-Malate [periplasm] → 3 H+ [cytosol] + L-Malate [cytosol]
   Genes: k141_207_4

117. D-mannose transport via PEP:Pyr PTS (periplasm)
   D-Mannose [periplasm] + Phosphoenolpyruvate [cytosol] → D-Mannose 6-phosphate [cytosol] + Pyruvate [cytosol]
   Genes: k141_51_2

118. Methanol reversible transport via diffusion (periplasm)
   Methanol [periplasm] ⇌ Methanol [cytosol]
   Genes: none (spontaneous)

119. L-methionine transport via ABC system (periplasm)
   ATP [cytosol] + H2O [cytosol] + L-Methionine [periplasm] → ADP [cytosol] + H+ [cytosol] + L-Methionine [cytosol] + Phosphate [cytosol]
   Genes: k141_16_36 or k141_263_6 or (k141_146_17 and k141_16_36) or (k141_146_18 and k141_16_36)

120. Magnesium transport in via proton symport (periplasm)
   H+ [periplasm] + Magnesium [periplasm] → H+ [cytosol] + Magnesium [cytosol]
   Genes: k141_163_2

121. Methanesulfonate transport via ABC system (periplasm)
   ATP [cytosol] + H2O [cytosol] + Methanesulfonate [periplasm] → ADP [cytosol] + H+ [cytosol] + Methanesulfonate [cytosol] + Phosphate [cytosol]
   Genes: k141_172_38 or k141_248_30

122. Passive diffusion
   M-Xylene [periplasm] ⇌ M-Xylene [cytosol]

123. Nitrogen exchange, diffusion (periplasm)
   Nitrogen [periplasm] ⇌ Nitrogen [cytosol]

124. Ammonia transport out via proton antiport
   H+ [periplasm] + Ammonium [cytosol] → H+ [cytosol] + Ammonium [periplasm]
   Genes: k141_16_28

125. Nitrate transport via ABC system (periplasm), EC 3.6.3.26
   ATP [cytosol] + H2O [cytosol] + Nitrate [periplasm] → ADP [cytosol] + H+ [cytosol] + Nitrate [cytosol] + Phosphate [cytosol]
   Genes: k141_172_38 or k141_24_19

126. Nitrate transport in via proton symport (periplasm)
   H+ [periplasm] + Nitrate [periplasm] → H+ [cytosol] + Nitrate [cytosol]
   Genes: k141_261_29

127. Ornithine transport via ABC system (periplasm), EC 3.6.3.21
   ATP [cytosol] + H2O [cytosol] + Ornithine [periplasm] → ADP [cytosol] + H+ [cytosol] + Ornithine [cytosol] + Phosphate [cytosol]
   Genes: k141_123_29